reduced_model_ZeLa_P2_Bio146 (LewisLabUCSD/iCHO3K): EICOSANOID METABOLISM
Organism: an organism or community that the file does not name
43 reactions and 42 genes.

1. Arachidonate 5-lipoxygenase (ALOX52), EC 1.13.11.34
   5-hydroperoxy-6-trans-8,11,14-cis-eicosatetraenoate → h2o + leukotriene a4 cytosol  (cytosol)
   Genes: Alox5

2. Leukotriene A-4 hydrolase (LTA4H), EC 3.3.2.6
   h2o + leukotriene a4 cytosol → 5,12-dihydroxy-6,8,10,14-eicosatetraenoic acid  (cytosol)
   Genes: Lta4h

3. GapFill-R03866 (HMR_1126)
   proton + o2 + nicotinamide adenine dinucleotide phosphate - reduced + 5,12-dihydroxy-6,8,10,14-eicosatetraenoic acid ⇌ h2o + nicotinamide adenine dinucleotide phosphate + w-hydroxyl leukotriene b4  (cytosol)
   Genes: LOC100755384 or LOC100761725 or LOC100773031 or LOC100773326 or LOC100774306 or LOC100774594

4. Alcohol Dehydrogenase (HMR_1129)
   nicotinamide adenine dinucleotide + w-hydroxyl leukotriene b4 ⇌ proton + nicotinamide adenine dinucleotide - reduced + 20-oxo-leukotriene b4  (cytosol)
   Genes: Adhfe1 or LOC100767061 or Adh7 or Adh5 or LOC100767633

5. RE3012 (RE3012C)
   h2o + nicotinamide adenine dinucleotide + 20-oxo-leukotriene b4 ⇌ 2 proton + nicotinamide adenine dinucleotide - reduced + w-carboxy leukotriene b4  (cytosol)
   Genes: Aldh9a1 or LOC100757371

6. RE3597 (RE3597C)
   proton + nicotinamide adenine dinucleotide phosphate - reduced + w-carboxy leukotriene b4 ⇌ nicotinamide adenine dinucleotide phosphate + 20-cooh-10,11-dihydro-ltb4  (cytosol)

7. RE3437 (RE3437C)
   10,11-dihydro-20-trihydroxy-leukotriene b4 ⇌ proton + h2o + 20-cooh-10,11-dihydro-ltb4  (cytosol)

8. RE3010 (RE3010C)
   nicotinamide adenine dinucleotide + 5,12-dihydroxy-6,8,10,14-eicosatetraenoic acid ⇌ proton + nicotinamide adenine dinucleotide - reduced + 12-oxo-leukotriene b4  (cytosol)
   Genes: Chcr2 or LOC100752270 or Chcr1 or Cbr3

9. RE3430 (RE3430C)
   proton + nicotinamide adenine dinucleotide phosphate - reduced + 12-oxo-leukotriene b4 ⇌ nicotinamide adenine dinucleotide phosphate + 10,11-dihydro-12-oxo-ltb4  (cytosol)

10. RE3432 (RE3432C)
   proton + nicotinamide adenine dinucleotide phosphate - reduced + 10,11-dihydro-12-oxo-ltb4 ⇌ nicotinamide adenine dinucleotide phosphate + 10,11-dihydro-leukotriene b4  (cytosol)
   Genes: Chcr2 or LOC100752270 or Chcr1 or Cbr3

11. RE3431 (RE3431C)
   10,11-dihydro-leukotriene b4 ⇌ 10,11-dihydro-12-epi-leukotriene b4  (cytosol)

12. RE3434 (RE3434C)
   proton + o2 + nicotinamide adenine dinucleotide phosphate - reduced + 10,11-dihydro-12-epi-leukotriene b4 → h2o + nicotinamide adenine dinucleotide phosphate + 20-oh-10,11-dihydro-leukotriene b4  (cytosol)

13. RE3436 (RE3436C)
   proton + o2 + nicotinamide adenine dinucleotide phosphate - reduced + 20-oh-10,11-dihydro-leukotriene b4 → h2o + nicotinamide adenine dinucleotide phosphate + 10,11-dihydro-20-dihydroxy-ltb4  (cytosol)

14. RE3435 (RE3435C)
   proton + o2 + nicotinamide adenine dinucleotide phosphate - reduced + 10,11-dihydro-20-dihydroxy-ltb4 → h2o + nicotinamide adenine dinucleotide phosphate + 10,11-dihydro-20-trihydroxy-leukotriene b4  (cytosol)

15. Carbonyl Reductase (NADPH) (HMR_1280)
   nicotinamide adenine dinucleotide phosphate + 10,11-dihydro-12-epi-leukotriene b4 ⇌ proton + nicotinamide adenine dinucleotide phosphate - reduced + 10,11-dihydro-12-oxo-ltb4  (cytosol)
   Genes: LOC100771290 or Cbr3

16. NADP-Dependent Leukotriene B4 12-Hydroxydehydrogenase (LTB4DH)
   nicotinamide adenine dinucleotide phosphate + 5,12-dihydroxy-6,8,10,14-eicosatetraenoic acid → proton + nicotinamide adenine dinucleotide phosphate - reduced + 12-oxo-leukotriene b4  (cytosol)
   Genes: Ptgr1

17. Prostaglandin-Endoperoxide Synthase (HMR_1390)
   2 o2 + dihomo-gamma-linolenic acid (n-6) → prostaglandin g1  (cytosol)
   Genes: Ptgs2 or Ptgs1

18. Leukotriene C4 synthase (LTC4Sr), EC 4.4.1.20
   reduced glutathione + leukotriene a4 cytosol → leukotriene c4 er  (endoplasmic reticulum)
   Genes: Mgst2 or Mgst3 or Mgst1

19. Gamma-glutamyltransferase 5 (GGT5r), EC 3.4.19.14
   h2o + leukotriene c4 er ⇌ l-glutamate(1-) + leukotriene d4 er  (endoplasmic reticulum)
   Genes: Ggt5

20. RE3010 (RE3010M)
   nicotinamide adenine dinucleotide + leukotriene b4(1-) ⇌ proton + nicotinamide adenine dinucleotide - reduced + 12-oxo-leukotriene b4  (mitochondrion)
   Genes: LOC100771290

21. RE3432 (RE3432M)
   proton + nicotinamide adenine dinucleotide phosphate - reduced + 10,11-dihydro-12-oxo-ltb4 ⇌ nicotinamide adenine dinucleotide phosphate + 10,11-dihydro-12-epi-leukotriene b4  (mitochondrion)
   Genes: LOC100771290

22. RE3446 (RE3446M)
   coenzyme a + atp c10h12n5o13p3 + 10,11-dihydro-12-epi-leukotriene b4 ⇌ amp c10h12n5o7p + diphosphate + 10,11-dihydro-ltb4-coa  (mitochondrion)
   Genes: Acsl6 or Acsl5 or Acsl3 or Acsl1 or Acsl4

23. Long-Chain-Fatty-Acid Coenzyme A Ligase (HMR_1264)
   coenzyme a + atp c10h12n5o13p3 + 10,11-dihydro-leukotriene b4 ⇌ amp c10h12n5o7p + diphosphate + 10,11-dihydro-ltb4-coa  (mitochondrion)
   Genes: Acsl4 or Acsbg1 or Acsl3 or Acsbg2 or Slc27a2 or Acsl1 or Acsl6 or Acsl5

24. RE3432 (RE3432X)
   proton + nicotinamide adenine dinucleotide phosphate - reduced + 10,11-dihydro-12-oxo-ltb4 ⇌ nicotinamide adenine dinucleotide phosphate + 10,11-dihydro-12-epi-leukotriene b4  (peroxisome)
   Genes: LOC100771290

25. RE3446 (RE3446X)
   coenzyme a + atp c10h12n5o13p3 + 10,11-dihydro-12-epi-leukotriene b4 ⇌ diphosphate + amp c10h12n5o7p + 10,11-dihydro-ltb4-coa  (peroxisome)
   Genes: Acsl6 or Acsl3 or Acsl1 or Acsl4 or Slc27a2 or Acsl5

26. Long-Chain-Fatty-Acid Coenzyme A Ligase (HMR_1266)
   coenzyme a + atp c10h12n5o13p3 + 10,11-dihydro-leukotriene b4 ⇌ diphosphate + amp c10h12n5o7p + 10,11-dihydro-ltb4-coa  (peroxisome)
   Genes: Acsl4 or Acsbg1 or Acsl3 or Acsbg2 or Slc27a2 or Acsl1 or Acsl6 or Acsl5

27. RE3496 (RE3496C)
   pgh3 ⇌ prostaglandin e3  (cytosol)

28. RE3496 (RE3496N)
   pgh3 ⇌ prostaglandin e3  (nucleus)
   Genes: Ptges3

29. RE3587 (RE3587C)
   prostaglandin h1 ⇌ prostaglandin e1  (cytosol)

30. Prostaglandin-E1 Synthase (PROSTE1S)
   prostaglandin e1 ⇌ h2o + prostaglandin a1  (cytosol)
   Genes: Rpp14 or Scarf2

31. Prostaglandin-A1 Delta-Isomerase (PROSTA1I)
   prostaglandin a1 ⇌ prostaglandin c1  (cytosol)

32. Prostaglandin-C1 Delta-Isomerase (PROSTC1I)
   prostaglandin c1 ⇌ prostaglandin-b1  (cytosol)

33. Carbonyl Reductase (NADPH) (HMR_1102)
   nicotinamide adenine dinucleotide phosphate + leukotriene b4(1-) → proton + nicotinamide adenine dinucleotide phosphate - reduced + 12-oxo-leukotriene b4  (mitochondrion)
   Genes: Cbr3

34. Carbonyl Reductase (NADPH) (HMR_1232)
   proton + nicotinamide adenine dinucleotide phosphate - reduced + 10,11-dihydro-12-oxo-ltb4 → nicotinamide adenine dinucleotide phosphate + 10,11-dihydro-leukotriene b4  (mitochondrion)
   Genes: Cbr3

35. Carbonyl Reductase (NADPH) (HMR_1233)
   proton + nicotinamide adenine dinucleotide phosphate - reduced + 10,11-dihydro-12-oxo-ltb4 → nicotinamide adenine dinucleotide phosphate + 10,11-dihydro-leukotriene b4  (peroxisome)
   Genes: Cbr3

36. Prostaglandin A2 synthase (PROSTGA2S)
   h2o + prostaglandin a2 ⇌ prostaglandin e2  (cytosol)
   Genes: Rpp14 or Scarf2

37. Carbonyl reductase [NADPH] 1 (CBR2), EC 1.1.1.189
   proton + nicotinamide adenine dinucleotide phosphate - reduced + prostaglandin e2 → nicotinamide adenine dinucleotide phosphate + prostaglandin f2alpha  (cytosol)
   Genes: Chcr2 or LOC100752270 or Chcr1 or LOC100753466

38. HMR 1325 (HMR_1325)
   nicotinamide adenine dinucleotide + prostaglandin f2alpha → proton + nicotinamide adenine dinucleotide - reduced + prostaglandin h2  (cytosol)

39. Prostaglandin-E Synthase (PGESc), EC 5.3.99.3
   prostaglandin h2 → prostaglandin e2  (cytosol)
   Genes: Ptges3

40. Prostaglandin-E2 Synthase (PROSTE2S)
   proton + prostaglandin e2 ⇌ h2o + prostaglandin-b2  (cytosol)
   Genes: Ptgs2 or Ptgs1

41. Prostaglandin-C2 Delta-Isomerase (RE3567C)
   prostaglandin c2 ⇌ prostaglandin-b2  (cytosol)

42. NAD Dependent 11-Hydroxythromboxane B2 Dehydrogenase (TXB2DH)
   nicotinamide adenine dinucleotide + thromboxane-b2 → proton + nicotinamide adenine dinucleotide - reduced + 11-Dehydro-thromboxane B2  (cytosol)
   Genes: LOC100757658 or Aldh7a1 or Aldh9a1 or Aldh1b1

43. Prostaglandin-A2 Delta-Isomerase (RE3566C)
   proton + prostaglandin a2 ⇌ prostaglandin c2  (cytosol)

Genes: Alox5, Chcr2, LOC100752270, Chcr1, LOC100753466, Ggt5, LOC100755384, LOC100761725, LOC100773031, LOC100773326, LOC100774306, LOC100774594, Ptgs2, Ptgs1, Lta4h, Mgst2, Mgst3, Mgst1, Ptges3, Cbr3, LOC100771290, Aldh9a1, LOC100757371, Acsl6, Acsl5, Acsl3, Acsl1, Acsl4, Slc27a2, Adhfe1, LOC100767061, Adh7, Adh5, LOC100767633, Acsbg1, Acsbg2, Ptgr1, Rpp14, Scarf2, LOC100757658, Aldh7a1, Aldh1b1